Reactions with no subsystem in Enterococcus faecium VAN 476
Subsystem of AGORA2 Enterococcus faecium VAN 476, a genome-scale metabolic model of Enterococcus faecium VAN 476, version 2.01. It holds 6 reactions and 6 genes.

reaction | equation | compartment | EC | gene rule | PMID
ATPS4: ATP synthase (four protons for one ATP) | ADP [cytosol] + 4 H+ [extracellular space] + phosphate [cytosol] → ATP [cytosol] + H2O [cytosol] + 3 H+ [cytosol] | several | 3.6.3.14 | unknown gene and WOY_RS07870 and unknown gene and WOY_RS07865 and unknown gene and WOY_RS07875 and WOY_RS07880 and unknown gene and WOY_RS07860 | -
FRDO: frdo | Reduced ferredoxin + NADP+ → Oxidized ferredoxin + H+ + NADPH | cytosol | 1.18.1.2 | - | -
NADH10: NADH dehydrogenase (menaquinone-8 & 0 protons) | H+ + Menaquinone 8 + NADH → Menaquinol 8 + NAD+ | cytosol | 1.6.5.3 | WOY_RS03760 | -
NADH5: NADH dehydrogenase (ubiquinone-8 ) | H+ + NADH + Ubiquinone-8 → NAD+ + Ubiquinol-8 | cytosol | 1.6.5.3 | WOY_RS03760 | -
NADH9: NADH dehydrogenase (demethylmenaquinone-8 & 0 protons) | 2-Demethylmenaquinone 8 + H+ + NADH → 2-Demethylmenaquinol 8 + NAD+ | cytosol | 1.6.5.3 | WOY_RS03760 | -
bio1 | 0.0079397 10-Formyltetrahydrofolate + 0.0079397 2-Demethylmenaquinone 8 + 0.0079397 5-Methyltetrahydrofolate + 0.0079397 acyl carrier protein + 0.0018061 Peptidoglycan polymer (n subunits) + 0.0079397 Adenosylcobalamin + 0.0018061 Anteisoheptadecanoyllipoteichoic acid (n=24), linked, unsubstituted + 0.0018061 Anteisoheptadecanoyllipoteichoic acid (n=24), linked, N-acetyl-D-glucosamine + 0.0018061 Anteisoheptadecanoyllipoteichoic acid (n=24), linked, D-alanine substituted + 0.0018061 Anteisoheptadecanoyllipoteichoic acid (n=24), linked, glucose substituted + 0.26756 L-alanine + 0.0079397 S-Adenosyl-L-methionine + 0.1934 L-arginine + 0.14833 L-asparagine + 0.14833 L-aspartate + 41.2914 ATP + 0.0079397 calcium(2+) + 0.0079397 Chloride + 0.0085871 cardiolipin (tetraoctadecanoyl, n-C18:0) + 0.0085871 cardiolipin (14-methyl-hexadecanoyl, anteiso-C17) + 0.0085871 cardiolipin (15-methyl-hexadecanoyl, iso-C17) + 0.0079397 CoA + 0.0079397 Co2+ + 0.026124 CTP + 0.0079397 Cu2+ + 0.056954 L-cysteine + 0.01661 dATP + 0.010267 dCTP + 0.010267 dGTP + DNA replication + 0.01661 dTTP + 0.0079397 FAD + 0.0079397 Fe2+ + 0.0079397 Fe3+ + 0.261 L-glutamine + 0.261 L-glutamate + 0.40933 Glycine + 0.0018061 glycerol teichoic acid (n=45), linked, unsubstituted + 0.0018061 glycerol teichoic acid (n=45), linked, D-ala substituted + 0.0018061 glycerol teichoic acid (n=45), linked, glucose substituted + 0.0079397 Reduced glutathione + 0.042403 GTP + 41.257 H+ + 0.081948 L-histidine + 0.0018061 Isoheptadecanoyllipoteichoic acid (n=24), linked, unsubstituted + 0.0018061 Isoheptadecanoyllipoteichoic acid (n=24), linked, N-acetyl-D-glucosamine + 0.0018061 Isoheptadecanoyllipoteichoic acid (n=24), linked, D-alanine substituted + 0.0018061 Isoheptadecanoyllipoteichoic acid (n=24), linked, glucose substituted + 0.27043 L-isoleucine + 0.0079397 potassium + 0.34746 L-leucine + 0.3237 L-lysine + 0.1135 L-methionine + 0.0079397 magnesium + 0.0079397 Mn2+ + 0.0079397 Menaquinone 8 + 0.0079397 NAD+ + 0.0079397 NADP+ + 0.0085871 phosphatidylethanolamine (dioctadecanoyl, n-C18:0) + 0.0085871 Phosphatidylethanolamine (14-methyl-hexadecanoyl, anteiso-C17) + 0.0085871 Phosphatidylethanolamine (15-methyl-hexadecanoyl, iso-C17) + 0.0085871 Phosphatidylglycerol (dioctadecanoyl, n-C18:0) + 0.0085871 Phosphatidylglycerol (14-methyl-hexadecanoyl, anteiso-C17) + 0.0085871 Phosphatidylglycerol (15-methyl-hexadecanoyl, iso-C17) + 0.17619 L-phenylalanine + 0.0079397 Protoheme + 0.16103 L-proline + Protein biosynthesis + 0.0079397 Putrescine + 0.0079397 Pyridoxal 5-phosphate + 0.0079397 Ubiquinone-8 + 0.0079397 Riboflavin + RNA transcription + 0.21675 L-serine + 0.0079397 Siroheme + 0.0079397 sulfate + 0.0079397 Spermidine + 0.0018061 Stearoyllipoteichoic acid (n=24), linked, unsubstituted + 0.0018061 Stearoyllipoteichoic acid (n=24), linked, N-acetyl-D-glucosamine + 0.0018061 Stearoyllipoteichoic acid (n=24), linked, D-alanine substituted + 0.0018061 Stearoyllipoteichoic acid (n=24), linked, glucose substituted + 0.0018061 minor teichoic acid (acetylgalactosamine glucose phosphate, n=30) + 0.0079397 5,6,7,8-Tetrahydrofolate + 0.0079397 Thiamine diphosphate + 0.18684 L-threonine + 0.054496 L-tryptophan + 0.11104 L-tyrosine + 0.0018061 Undecaprenyl diphosphate + 0.028225 UTP + 0.30772 L-valine + 0.0079397 Zinc → 0.0072242 Peptidoglycan polymer (n-1 subunits) + 41.257 ADP + 0.0079397 apoprotein + Produced biomass + 0.0079397 Cobinamide + 0.0079397 5,6-Dimethylbenzimidazole + 45.354 H2O + 41.2491 phosphate + 0.1849 Diphosphate | cytosol | - | - | -

Genes: WOY_RS07870, WOY_RS07865, WOY_RS07875, WOY_RS07880, WOY_RS07860, WOY_RS03760